One subsystem of Path2Models BMID000000141619, a genome-scale metabolic model of Amycolicicoccus subflavus (strain DSM 45089 / DQS3-9A1): 3 reactions and 6 genes.
The model assigns no subsystems; reactions are grouped by the KEGG pathway of their KEGG reaction, so a group may be only a fragment of its pathway. Arrows are two-way because the pipeline did not curate directions.

1. 4-(2-Aminoethyl)-1,2-benzenediol:oxygen oxidoreductase(deaminating)(flavin-containing), EC 1.4.3.21, 1.4.3.4, 1.4.3.6, 1.4.9.2
   H2O + dopamine + dioxygen <-> 3,4-dihydroxyphenylacetaldehyde + NH4(+) + hydrogen peroxide  (intracellular)
   Genes: AS9A_2292 or AS9A_2924 or MetaCyc_GH9R_2956_MONOMER

2. L-Tyrosine:oxygen oxidoreductase (deaminating), EC 1.4.3.2
   H(+) + H2O + dioxygen + L-tyrosine zwitterion <-> H(+) + NH4(+) + 3-(4-hydroxyphenyl)pyruvate + hydrogen peroxide  (intracellular)
   Genes: AS9A_0178 or AS9A_1241 or AS9A_1439

3. L-tyrosine:2-oxoglutarate aminotransferase, EC 2.6.1.1, 2.6.1.5, 2.6.1.57, 2.6.1.9
   2-oxoglutarate + L-tyrosine zwitterion <-> 3-(4-hydroxyphenyl)pyruvate + L-glutamate  (intracellular)
   Genes: AS9A_0178 or AS9A_1241 or AS9A_1439

Subsystem: Isoquinoline alkaloid biosynthesis